# Degradation of aromatic compounds - Methylobacterium organophilum
KEGG pathway mog01220
Organism: Methylobacterium organophilum (Prokaryotes > Bacteria > Alphaproteobacteria > Methylobacterium)
The steps and any description are KEGG's general ones. This genome's genes are matched to them by orthology.
Class: Pathway map

[Reactions]
  Catechol => 2-Hydroxymuconate semialdehyde. Catechol + Oxygen <=> 2-Hydroxymuconate semialdehyde (R00816, EC 1.13.11.2). Catalysed by catechol 2,3-dioxygenase: MMB17_03740.
  4-Methylcatechol => 2-Hydroxy-5-methyl-cis,cis-muconic semialdehyde. 4-Methylcatechol + Oxygen <=> 2-Hydroxy-5-methyl-cis,cis-muconic semialdehyde (R05295, EC 1.13.11.2). Catalysed by catechol 2,3-dioxygenase: MMB17_03740.
  trans-Cinnamate => cis-3-(3-Carboxyethenyl)-3,5-cyclohexadiene-1,2-diol. trans-Cinnamate + Oxygen + NADH + H+ <=> cis-3-(3-Carboxyethenyl)-3,5-cyclohexadiene-1,2-diol + NAD+ (R06783, EC 1.14.12.19). Catalysed by 3-phenylpropionate/trans-cinnamate dioxygenase ferredoxin reductase component: MMB17_00165.
  2,3-Dihydroxytoluene => 2-Hydroxy-6-keto-2,4-heptadienoate. 2,3-Dihydroxytoluene + Oxygen <=> 2-Hydroxy-6-keto-2,4-heptadienoate (R04089, EC 1.13.11.2). Catalysed by catechol 2,3-dioxygenase: MMB17_03740.
  epsilon-Caprolactone => 6-Hydroxyhexanoic acid. epsilon-Caprolactone + H2O <=> 6-Hydroxyhexanoic acid (R03751, EC 3.1.1.17). Catalysed by gluconolactonase: MMB17_01895.
  3-Vinylcatechol => 2-Hydroxy-6-oxoocta-2,4,7-trienoate. 3-Vinylcatechol + Oxygen <=> 2-Hydroxy-6-oxoocta-2,4,7-trienoate (R05404, EC 1.13.11.2). Catalysed by catechol 2,3-dioxygenase: MMB17_03740.
  Phenylpropanoate => cis-3-(Carboxy-ethyl)-3,5-cyclo-hexadiene-1,2-diol. Phenylpropanoate + Oxygen + NADH + H+ <=> cis-3-(Carboxy-ethyl)-3,5-cyclo-hexadiene-1,2-diol + NAD+ (R06782, EC 1.14.12.19). Catalysed by 3-phenylpropionate/trans-cinnamate dioxygenase ferredoxin reductase component: MMB17_00165.
